L-valine biosynthesis in Veillonella parvula DSM 2008
Subsystem of Generated by homology with MetaCyc database (JunGeng/Microbiota-D3), a genome-scale metabolic model of Veillonella parvula DSM 2008. It holds 3 reactions and 4 genes.

- 2-oxoglutarate + L-valine <-> 3-methyl-2-oxobutanoate + L-glutamate in the system. valine transaminase;L-valine:2-oxoglutarate aminotransferase;branched chain amino acid transaminase (EC 2.6.1.42), encoded by CKV63_RS02120. Rhea 24816; KEGG R01214.
- H+ + 2 pyruvate -> (S)-2-acetolactate + CO2 in the system. pyruvate:pyruvate acetaldehydetransferase (decarboxylating);alpha-acetolactate synthase;(S)-2-acetolactate synthase (EC 2.2.1.6), encoded by ilvN or ilvB or ilvB. Rhea 20504, 25249; KEGG R00226.
- (S)-2-acetolactate + NADPH + H+ -> (2R)-2,3-dihydroxy-3-methylbutanoate + NADP+ in the system. (R)-2,3-dihydroxy-3-methylbutanoate isomeroreductase;(2R)-2,3-dihydroxy-3-methylbutanoate:NADP+ oxidoreductase (isomerizing) (EC 1.1.1.86), encoded by ilvC. Rhea 22071; KEGG R04439.